KBase model GCF_000024125.1: Transport
Organism: Robiginitalea biformata HTCC2501
38 reactions and 27 genes.
The model file names no subsystems; reactions are grouped by the subsystem or pathway that their identifiers have in BiGG, VMH, KEGG or MetaCyc, so a group may be only a fragment of its pathway.

- H+ [extracellular space] + Adenosine [extracellular space] ⇌ H+ [cytosol] + Adenosine [cytosol]. ADNt2r, encoded by RB2501_RS15565.
- H+ [extracellular space] + Fumarate [extracellular space] ⇌ H+ [cytosol] + Fumarate [cytosol]. Transport of dicarboxylates, extracellular (EC 2.A.56.-.-), encoded by RB2501_RS00670.
- Succinate [extracellular space] + H+ [extracellular space] ⇌ Succinate [cytosol] + H+ [cytosol]. Transport of succinate, extracellular (EC 2.A.56.-.-), encoded by RB2501_RS00670.
- H2O [cytosol] + ATP [cytosol] + Pb [cytosol] → ADP [cytosol] + Phosphate [cytosol] + H+ [cytosol] + Pb [extracellular space]. Lead (Pb+2) ABC transporter, encoded by RB2501_RS12440 and RB2501_RS01595.
- H+ [extracellular space] + Deoxyuridine [extracellular space] ⇌ H+ [cytosol] + Deoxyuridine [cytosol]. deoxyuridine transport in via proton symport, encoded by RB2501_RS15565.
- PPi [cytosol] + H+ [cytosol] → PPi [extracellular space] + H+ [extracellular space]. phosphate ABC transporter permease protein, encoded by RB2501_RS02335.
- H+ [extracellular space] + Inosine [extracellular space] ⇌ H+ [cytosol] + Inosine [cytosol]. INSt2r, encoded by RB2501_RS15565.
- H+ [extracellular space] + Cytidine [extracellular space] ⇌ H+ [cytosol] + Cytidine [cytosol]. Transport of cytidine, extracellular, encoded by RB2501_RS15565.
- H+ [extracellular space] + Thymidine [extracellular space] ⇌ H+ [cytosol] + Thymidine [cytosol]. Transport of thymidine, extracellular, encoded by RB2501_RS15565.
- H+ [extracellular space] + L-Leucine [extracellular space] ⇌ H+ [cytosol] + L-Leucine [cytosol]. Branched chain amino acid:H+ symporter (Leucine), encoded by RB2501_RS02550.
- NH3 [extracellular space] ⇌ NH3 [cytosol]. Ammonia transport via diffusion, encoded by RB2501_RS07655.
- Malonate [extracellular space] + Na+ [extracellular space] ⇌ Malonate [cytosol] + Na+ [cytosol]. transport of malonate [extraorganism-cytosol](secondary symport), encoded by RB2501_RS05650 and RB2501_RS05645.
- 0.5 O2 [cytosol] + 2.5 H+ [cytosol] + Ubiquinol-8 [cytosol] → H2O [cytosol] + 2.5 H+ [extracellular space] + Ubiquinone-8 [cytosol]. cytochrome oxidase bo3 (ubiquinol-8: 2.5 protons), encoded by RB2501_RS03010.
- H+ [extracellular space] + Deoxyadenosine [extracellular space] ⇌ H+ [cytosol] + Deoxyadenosine [cytosol]. Transport of deoxyadenosine, extracellular, encoded by RB2501_RS15565.
- H+ [extracellular space] + Deoxycytidine [extracellular space] ⇌ H+ [cytosol] + Deoxycytidine [cytosol]. Transport of deoxycytidine, extracellular, encoded by RB2501_RS15565.
- H+ [extracellular space] + L-Isoleucine [extracellular space] ⇌ H+ [cytosol] + L-Isoleucine [cytosol]. Branched chain amino acid:H+ symporter (Isoleucine), encoded by RB2501_RS02550.
- L-Alanine [extracellular space] + H+ [extracellular space] ⇌ L-Alanine [cytosol] + H+ [cytosol]. L-alanine transport in via proton symport, encoded by RB2501_RS05730.
- H+ [extracellular space] + Deoxyguanosine [extracellular space] ⇌ H+ [cytosol] + Deoxyguanosine [cytosol]. deoxyguanosine transport in via proton symport, encoded by RB2501_RS15565.
- H+ [extracellular space] + Deoxyinosine [extracellular space] ⇌ H+ [cytosol] + Deoxyinosine [cytosol]. deoxyinosine transport in via proton symport, encoded by RB2501_RS15565.
- H2O [cytosol] + ATP [cytosol] + Vitamin B12r [extracellular space] → ADP [cytosol] + Phosphate [cytosol] + H+ [cytosol] + Vitamin B12r [cytosol]. ATP phosphohydrolase (vitamin B12-importing) (EC 3.6.3.33), encoded by RB2501_RS12685 and RB2501_RS12680.
- H+ [extracellular space] + D-Alanine [extracellular space] ⇌ H+ [cytosol] + D-Alanine [cytosol]. D-alanine transport via proton symport (EC 2.A.3.1.-), encoded by RB2501_RS05730.
- Glycine [extracellular space] + Na+ [extracellular space] ⇌ Glycine [cytosol] + Na+ [cytosol]. glycine reversible transport via sodium symport, encoded by RB2501_RS14550.
- Phosphate [extracellular space] + H+ [extracellular space] ⇌ Phosphate [cytosol] + H+ [cytosol]. Inorganic phosphate transporter (EC 2.A.20.-.-), encoded by RB2501_RS02335.
- Zn2+ [cytosol] + H+ [extracellular space] + K+ [extracellular space] ⇌ Zn2+ [extracellular space] + H+ [cytosol] + K+ [cytosol]. ZN2t4, encoded by RB2501_RS03520 and RB2501_RS08730 and RB2501_RS08705.
- H+ [cytosol] + Na+ [extracellular space] ⇌ H+ [extracellular space] + Na+ [cytosol]. Proton sodium antiport, encoded by RB2501_RS03595 or RB2501_RS08745 or RB2501_RS10650.
- Co2+ [cytosol] ⇌ Co2+ [extracellular space]. cobalt transport in/out via permease (no H+), encoded by RB2501_RS11415.
- H+ [extracellular space] + K+ [extracellular space] + Cd2+ [cytosol] ⇌ H+ [cytosol] + K+ [cytosol] + Cd2+ [extracellular space]. cadminum transport out via antiport, encoded by RB2501_RS03520 and RB2501_RS08730 and RB2501_RS08705.
- Sulfate [extracellular space] + H+ [extracellular space] ⇌ Sulfate [cytosol] + H+ [cytosol]. sulfate transport in via proton symport (EC 2.A.53.-.-), encoded by RB2501_RS04180 and RB2501_RS04330 and RB2501_RS03840.
- 0.5 O2 [cytosol] + 6 H+ [cytosol] + 2 Cytochrome c2+ [cytosol] ⇌ H2O [cytosol] + 4 H+ [extracellular space] + 2 Cytochrome c3+ [cytosol]. cytochrome-c oxidase (H+/e- = 2) (EC 1.9.3.1), encoded by RB2501_RS00370 and RB2501_RS00375.
- O2 [extracellular space] ⇌ O2 [cytosol]. O2 transport via diffusion, no gene assigned.
- H2O [cytosol] + ATP [cytosol] + Vitamin B12 [extracellular space] → ADP [cytosol] + Phosphate [cytosol] + H+ [cytosol] + Vitamin B12 [cytosol]. Vitamin ABC transport, encoded by RB2501_RS12685 and RB2501_RS12680.
- H+ [extracellular space] + L-Valine [extracellular space] ⇌ H+ [cytosol] + L-Valine [cytosol]. L-valine transport in via proton symport, encoded by RB2501_RS02550.
- CO2 [extracellular space] ⇌ CO2 [cytosol]. CO2 transporter via diffusion, no gene assigned.
- Cl- [extracellular space] → Cl- [cytosol]. chlorideion transport out via diffusion, no gene assigned.
- H2O [cytosol] + ATP [cytosol] + Cu2+ [extracellular space] → ADP [cytosol] + Phosphate [cytosol] + Cu2+ [cytosol] + H+ [cytosol]. Copper transport via ABC system, encoded by RB2501_RS12440 and RB2501_RS00835 and RB2501_RS01595.
- H2O [cytosol] + ATP [cytosol] + Cu2+ [cytosol] → ADP [cytosol] + Phosphate [cytosol] + Cu2+ [extracellular space] + H+ [cytosol]. Copper-transporting ATPase (EC 3.6.3.-, 3.6.3.4, 3.A.3.-.-), encoded by RB2501_RS12440 and RB2501_RS00835 and RB2501_RS01595.
- H2O [cytosol] + ATP [cytosol] + Mg [extracellular space] → ADP [cytosol] + Phosphate [cytosol] + H+ [cytosol] + Mg [cytosol]. Mg2+-importing ATPase (EC 3.6.3.2, 7.2.2.m), no gene assigned.
- Mg [cytosol] ⇌ Mg [extracellular space]. magnesium transport in/out via permease (no H+) (EC 1.A.35.-.-), encoded by RB2501_RS11415.